AGORA2 Ruminococcaceae nov ERR1022448: Glutamate metabolism
Organism: Ruminococcaceae nov ERR1022448
5 reactions and 8 genes.

1. glutamate racemase, EC 5.1.1.3
   D-Glutamate <-> L-glutamate  (cytosol)
   Genes: ERR1022448.contigs.RAST.CDS.1500

2. Glutamine Synthetase, EC 6.3.1.2
   ATP + L-glutamate + Ammonium -> ADP + L-glutamine + H+ + phosphate  (cytosol)
   Genes: ERR1022448.contigs.RAST.CDS.1556 or ERR1022448.contigs.RAST.CDS.2493

3. glutaminase, EC 1.4.1.13, 1.4.7.1, 3.5.1.2, 3.5.1.38, 4.3.3.6, 6.3.4.2, 6.3.5.2, 6.3.5.4, 6.3.5.5
   L-glutamine + H2O -> L-glutamate + Ammonium  (cytosol)
   Genes: ERR1022448.contigs.RAST.CDS.1958

4. glutamate dehydrogenase (NADP), EC 1.4.1.4
   L-glutamate + H2O + NADP+ <-> 2-Oxoglutarate + H+ + NADPH + Ammonium  (cytosol)
   Genes: ERR1022448.contigs.RAST.CDS.2323

5. L-Glutamate:NADP+ oxidoreductase (transaminating), EC 1.4.1.13
   2 L-glutamate + NADP+ <-> 2-Oxoglutarate + L-glutamine + H+ + NADPH  (cytosol)
   Genes: (ERR1022448.contigs.RAST.CDS.1894 or ERR1022448.contigs.RAST.CDS.2078) and ERR1022448.contigs.RAST.CDS.1895

Genes: ERR1022448.contigs.RAST.CDS.1556, ERR1022448.contigs.RAST.CDS.2493, ERR1022448.contigs.RAST.CDS.2323, ERR1022448.contigs.RAST.CDS.1958, ERR1022448.contigs.RAST.CDS.1894, ERR1022448.contigs.RAST.CDS.2078, ERR1022448.contigs.RAST.CDS.1895, ERR1022448.contigs.RAST.CDS.1500